One subsystem of Path2Models BMID000000141490, a genome-scale metabolic model of Metallosphaera sedula (strain ATCC 51363 / DSM 5348): 43 reactions and 70 genes.
The model assigns no subsystems; reactions are grouped by the KEGG pathway of their KEGG reaction, so a group may be only a fragment of its pathway. Arrows are two-way because the pipeline did not curate directions.

1. ATP:UMP phosphotransferase, EC 2.7.4.14, 2.7.4.22, 2.7.4.25, 2.7.4.4
   UDP + ADP <=> ATP + UMP(2-)  (intracellular)
   Genes: pyrH or cmk or MetaCyc_GH1O_1787_MONOMER or MetaCyc_GH1O_2173_MONOMER or MetaCyc_GH1O_124_MONOMER
   KEGG R00158

2. UMP:diphosphate phospho-alpha-D-ribosyltransferase, EC 2.4.2.9
   uracil + 5-phosphoribosyl diphosphate <=> diphosphate(3-) + UMP(2-)  (intracellular)
   Genes: upp or MetaCyc_GH1O_27_MONOMER
   KEGG R00966

3. Orotidine-5'-phosphate:diphosphate phospho-alpha-D-ribosyl-transferase, EC 2.4.2.10
   orotate + 5-phosphoribosyl diphosphate <=> diphosphate(3-) + orotidine 5'-phosphate(3-)  (intracellular)
   Genes: pyrE or MetaCyc_GH1O_1996_MONOMER
   KEGG R01870

4. orotidine-5'-phosphate carboxy-lyase (UMP-forming), EC 4.1.1.23
   H(+) + orotidine 5'-phosphate(3-) <=> CO(2) + UMP(2-)  (intracellular)
   Genes: MSED_RS10075 or MetaCyc_GH1O_240_MONOMER or MetaCyc_GH1O_1997_MONOMER
   KEGG R00965

5. Uridine triphosphate pyrophosphohydrolase, EC 3.1.3.31, 3.1.4.1, 3.6.1.19, 3.6.1.23, 3.6.1.8, 3.6.1.9
   H(+) + diphosphate(3-) + UMP(2-) <=> UTP (3-) + H2O  (intracellular)
   Genes: MSED_RS11390
   KEGG R00662

6. UTP:RNA uridylyltransferase, EC 2.7.7.48, 2.7.7.52, 2.7.7.6
   diphosphate(3-) + A 3'-phosphopolynucleotide <=> UTP (3-) + A 3'-phosphopolynucleotide  (intracellular)
   Genes: MSED_RS00160 or MSED_RS00165 or rpoA1 or rpoA2 or MSED_RS00335 or MSED_RS08530 or MSED_RS09525 or MSED_RS12085 or MSED_RS10975 or MSED_RS12095 or spt4 or MSED_RS11460 or MSED_RS11625 or MSED_RS09515 or MSED_RS10020
   KEGG R00443

7. CTP:RNA cytidylyltransferase (DNA-directed), EC 2.7.7.48, 2.7.7.6
   A 3'-phosphopolynucleotide + CTP(3-) <=> diphosphate(3-) + A 3'-phosphopolynucleotide  (intracellular)
   Genes: MSED_RS00160 or MSED_RS00165 or rpoA1 or rpoA2 or MSED_RS00335 or MSED_RS08530 or MSED_RS09525 or MSED_RS12085 or MSED_RS10975 or MSED_RS12095 or spt4 or MSED_RS11460 or MSED_RS11625 or MSED_RS09515 or MSED_RS10020
   KEGG R00442

8. Deoxycytidine triphosphate:DNA deoxynucleotidyltransferase (DNA-directed), EC 2.7.7.7
   diphosphate(3-) + DNA <=> dCTP(3-) + DNA  (intracellular)
   Genes: MSED_RS07320 or MSED_RS09775 or priL or pol
   KEGG R00377

9. ATP:dCDP phosphotransferase, EC 2.7.4.6
   H(+) + ATP + dCDP <=> dCTP(3-) + ADP  (intracellular)
   Genes: ndk or MetaCyc_GH1O_30_MONOMER
   KEGG R02326

10. dCTP aminohydrolase, EC 3.5.4.13, 3.5.4.14
   H(+) + H2O + dCTP(3-) <=> NH4(+) + dUTP(3-)  (intracellular)
   Genes: dcd or MSED_RS07045 or MetaCyc_GH1O_161_MONOMER
   KEGG R02325

11. ATP:dUDP phosphotransferase, EC 2.7.4.6
   H(+) + ATP + dUDP <=> dUTP(3-) + ADP  (intracellular)
   Genes: ndk or MetaCyc_GH1O_30_MONOMER
   KEGG R02331

12. dUTP nucleotidohydrolase, EC 3.6.1.19, 3.6.1.23
   H2O + dUTP(3-) <=> H(+) + diphosphate(3-) + dUMP  (intracellular)
   Genes: MSED_RS11390 or MetaCyc_GH1O_1406_MONOMER
   KEGG R02100

13. 5,10-methylenetetrahydrofolate,NADPH:dUMP C-methyltransferase, EC 2.1.1.148
   H(+) + (6R)-5,10-methylenetetrahydrofolate + dUMP + NADPH <=> dTMP + NADP(+) + (6S)-5,6,7,8-tetrahydrofolate  (intracellular)
   Genes: thyX or MetaCyc_GH1O_1924_MONOMER
   KEGG R06613

14. ATP:dTMP phosphotransferase, EC 2.7.4.12, 2.7.4.9
   dTDP + ADP <=> dTMP + ATP  (intracellular)
   Genes: MSED_RS04965 or tmk or tmk or MetaCyc_GH1O_2069_MONOMER
   KEGG R02094

15. 5,10-Methylenetetrahydrofolate:dUMP C-methyltransferase, EC 2.1.1.45
   (6R)-5,10-methylenetetrahydrofolate + dUMP <=> dTMP + dihydrofolate(2-)  (intracellular)
   Genes: MetaCyc_GH1O_996_MONOMER
   KEGG R02101

16. NADPH:oxidized-thioredoxin oxidoreductase, EC 1.6.4.5, 1.8.1.9
   H(+) + thioredoxin disulfide + NADPH <=> thioredoxin + NADP(+)  (intracellular)
   Genes: trxB or MSED_RS03785 or MetaCyc_GH1O_646_MONOMER
   KEGG R02016

17. 3-hydroxypropionate:NADP+ oxidoreductase, EC 1.1.1.-, 1.1.1.298
   H(+) + 3-oxopropanoate + NADPH <=> NADP(+) + 3-hydroxypropanoate  (intracellular)
   Genes: MSED_RS10210 or MetaCyc_GH1O_1805_MONOMER
   KEGG R09289

18. 2'-Deoxyuridine 5'-diphosphate:oxidized-thioredoxin 2'-oxidoreductase, EC 1.17.4.1
   thioredoxin + UDP <=> thioredoxin disulfide + H2O + dUDP  (intracellular)
   Genes: MSED_RS08750 or MetaCyc_GH1O_1740_MONOMER
   KEGG R02018

19. ATP:dUMP phosphotransferase, EC 2.7.4.14, 2.7.4.22, 2.7.4.25, 2.7.4.4, 2.7.4.9, 2.7.4.-
   dUDP + ADP <=> dUMP + ATP  (intracellular)
   Genes: MSED_RS04965 or tmk or tmk
   KEGG R02098

20. 2'-Deoxycytidine diphosphate:oxidized-thioredoxin 2'-oxidoreductase, EC 1.17.4.1
   thioredoxin + CDP <=> thioredoxin disulfide + H2O + dCDP  (intracellular)
   Genes: MSED_RS08750 or MetaCyc_GH1O_1740_MONOMER
   KEGG R02024

21. ATP:dCMP phosphotransferase, EC 2.7.4.14, 2.7.4.25, 2.7.4.-
   dCDP + ADP <=> dCMP(2-) + ATP  (intracellular)
   Genes: cmk or MetaCyc_GH1O_124_MONOMER
   KEGG R01665

22. dCDP nucleotidohydrolase, EC 3.6.1.12, 3.6.1.15, 3.6.1.19, 3.6.1.6, 3.6.1.9
   H2O + dCDP <=> H(+) + dCMP(2-) + phosphate  (intracellular)
   Genes: cmk
   KEGG R01667

23. deoxythymidine triphosphate:DNA deoxynucleotidyltransferase (DNA-directed), EC 2.7.7.7
   diphosphate(3-) + DNA <=> dTTP(3-) + DNA  (intracellular)
   Genes: MSED_RS07320 or MSED_RS09775 or priL or pol
   KEGG R00378

24. ATP:dTDP phosphotransferase, EC 2.7.4.6
   H(+) + dTDP + ATP <=> dTTP(3-) + ADP  (intracellular)
   Genes: ndk or MetaCyc_GH1O_30_MONOMER
   KEGG R02093

25. CTP aminohydrolase, EC 3.5.4.13
   H(+) + H2O + CTP(3-) <=> UTP (3-) + NH4(+)  (intracellular)
   Genes: dcd or MSED_RS07045
   KEGG R00568

26. UTP:ammonia ligase (ADP-forming), EC 6.3.4.2
   2 H(+) + CTP(3-) + ADP + phosphate <=> UTP (3-) + NH4(+) + ATP  (intracellular)
   Genes: pyrG
   KEGG R00571

27. Cytidine aminohydrolase, EC 3.5.4.5
   H(+) + H2O + cytidine <=> NH4(+) + uridine  (intracellular)
   Genes: cdd or MetaCyc_GH1O_26_MONOMER
   KEGG R01878

28. Deoxycytidine aminohydrolase, EC 3.5.4.14, 3.5.4.5
   H(+) + H2O + 2'-deoxycytidine <=> NH4(+) + 2'-deoxyuridine  (intracellular)
   Genes: cdd
   KEGG R02485

29. Cytosine aminohydrolase, EC 3.5.4.1
   H(+) + H2O + cytosine <=> NH4(+) + uracil  (intracellular)
   KEGG R00974

30. uracil hydro-lyase (adding D-ribose 5-phosphate;pseudouridine-5'-phosphate-forming), EC 3.2.-.-, 4.2.1.70
   H2O + pseudouridine 5'-phosphate(2-) <=> uracil + D-ribose 5-phosphate  (intracellular)
   Genes: MetaCyc_GH1O_1782_MONOMER
   KEGG R01055

31. Uridine:phosphate alpha-D-ribosyltransferase, EC 2.4.2.2, 2.4.2.3
   uridine + phosphate <=> uracil + alpha-D-ribose 1-phosphate(2-)  (intracellular)
   Genes: MetaCyc_GH1O_1593_MONOMER
   KEGG R01876

32. GTP:uridine 5'-phosphotransferase, EC 2.7.1.48
   H(+) + uridine + GTP <=> H(+) + GDP(2-) + UMP(2-)  (intracellular)
   KEGG R00968

33. GTP:cytidine 5'-phosphotransferase, EC 2.7.1.-, 2.7.1.48
   H(+) + cytidine + GTP <=> H(+) + GDP(2-) + CMP  (intracellular)
   KEGG R00517

34. ATP:UDP phosphotransferase, EC 2.7.4.6
   H(+) + UDP + ATP <=> UTP (3-) + ADP  (intracellular)
   Genes: ndk
   KEGG R00156

35. UTP:L-glutamine amido-ligase (ADP-forming), EC 6.3.4.2
   2 H(+) + CTP(3-) + ADP + L-glutamate + phosphate <=> UTP (3-) + H2O + ATP + L-glutamine zwitterion  (intracellular)
   Genes: pyrG or MetaCyc_GH1O_241_MONOMER
   KEGG R00573

36. hydrogen-carbonate:L-glutamine amido-ligase (ADP-forming, carbamate-phosphorylating), EC 6.3.5.5
   H2O + 2 ATP + L-glutamine zwitterion + bicarbonate <=> 2 H(+) + carbamoyl phosphate(2-) + 2 ADP + L-glutamate + phosphate  (intracellular)
   Genes: carA or carB or MetaCyc_GH1O_157_MONOMER or MetaCyc_GH1O_2020_MONOMER or MetaCyc_GH1O_2021_MONOMER
   KEGG R00575

37. carbamoyl-phosphate:L-aspartate carbamoyltransferase, EC 2.1.3.2
   H(+) + N-carbamoyl-L-aspartate(2-) + phosphate <=> carbamoyl phosphate(2-) + L-aspartate(1-)  (intracellular)
   Genes: pyrI or pyrB or MetaCyc_GH1O_1994_MONOMER or MetaCyc_GH1O_1995_MONOMER
   KEGG R01397

38. (S)-dihydroorotate:fumarate oxidoreductase, EC 1.3.98.1
   orotate + succinate(2-) <=> (S)-dihydroorotate + fumarate(2-)  (intracellular)
   Genes: pyrD or MetaCyc_GH1O_1991_MONOMER
   KEGG R01867

39. (S)-dihydroorotate amidohydrolase, EC 3.5.2.3
   H2O + (S)-dihydroorotate <=> H(+) + N-carbamoyl-L-aspartate(2-)  (intracellular)
   Genes: pyrC or MetaCyc_GH1O_1992_MONOMER
   KEGG R01993

40. (S)-dihydroorotate:quinone oxidoreductase, EC 1.3.5.2
   orotate + a quinol <=> a quinone + (S)-dihydroorotate  (intracellular)
   Genes: pyrD
   KEGG R01868

41. (S)-dihydroorotate:NAD+ oxidoreductase, EC 1.3.1.14, 1.3.3.2, 1.3.99.11
   H(+) + NADH(2-) + orotate <=> (S)-dihydroorotate + NAD(+)  (intracellular)
   Genes: pyrD
   KEGG R01869

42. ATP:CDP phosphotransferase, EC 2.7.4.3, 2.7.4.6
   H(+) + CDP + ATP <=> CTP(3-) + ADP  (intracellular)
   Genes: ndk or MetaCyc_GH1O_30_MONOMER
   KEGG R00570

43. ATP:CMP phosphotransferase, EC 2.7.4.14, 2.7.4.25, 2.7.4.3
   CDP + ADP <=> ATP + CMP  (intracellular)
   Genes: cmk or MetaCyc_GH1O_124_MONOMER
   KEGG R00512

Subsystem: Pyrimidine metabolism